. (ModelSEED/MicrobiomeNotebooks): Lysine biosynthesis
Organism: Blautia obeum ATCC 29174
19 reactions and 16 genes.
The model file names no subsystems; reactions are grouped by the subsystem or pathway that their identifiers have in BiGG, VMH, KEGG or MetaCyc, so a group may be only a fragment of its pathway.

1. N-Succinyl-LL-2,6-diaminoheptanedioate amidohydrolase (rxn01973_c0), EC 3.5.1.18
   H2O + N-Succinyl-L-2,6-diaminopimelate <=> Succinate + LL-2,6-Diaminopimelate  (cytosol)
   Genes: ADFNDI_11845

2. LL-2,6-Diaminoheptanedioate 2-epimerase (rxn01974_c0), EC 5.1.1.7
   LL-2,6-Diaminopimelate <=> meso-2,6-Diaminopimelate  (cytosol)
   Genes: ADFNDI_14255 or ADFNDI_15050

3. UDP-N-acetylmuramoyl-L-alanyl-D-glutamate:(L)-meso-2,6-diaminoheptanedioate gamma-ligase (ADP-forming) (rxn02011_c0), EC 6.3.2.13
   ATP + meso-2,6-Diaminopimelate + UDP-N-acetylmuramoyl-L-alanyl-D-glutamate => ADP + Phosphate + H+ + UDP-N-acetylmuramoyl-L-alanyl-D-gamma-glutamyl-meso-2-6-diaminopimelate  (cytosol)
   Genes: ADFNDI_14085

4. UDP-N-acetylmuramoyl-L-alanyl-D-glutamyl-meso-2,6-diaminoheptanedioate:D-alanyl-D-alanine ligase(ADP-forming) (rxn03164_c0), EC 6.3.2.10, 6.3.2.15
   ATP + Ala-Ala + UDP-N-acetylmuramoyl-L-alanyl-D-gamma-glutamyl-meso-2-6-diaminopimelate => ADP + Phosphate + H+ + UDP-N-acetylmuramoyl-L-alanyl-D-glutamyl-6-carboxy-L-lysyl-D-alanyl- D-alanine  (cytosol)
   Genes: ADFNDI_15235 or ADFNDI_15235

5. meso-2,6-diaminoheptanedioate:NADP+ oxidoreductase (deaminating) (rxn01991_c0), EC 1.4.1.16
   H2O + NADP + meso-2,6-Diaminopimelate <=> NADPH + NH3 + H+ + L-2-Amino-6-oxopimelate  (cytosol)
   Genes: ADFNDI_13740

6. rxn03012 (rxn03012_c0), EC 3.5.99.-
   L-2-Amino-6-oxopimelate => H2O + H+ + tetrahydrodipicolinate  (cytosol)

7. Acetyl-CoA:L-2,3,4,5-tetrahydrodipicolinate N2-acetyltransferase (rxn03030_c0), EC 2.3.1.89
   H2O + Acetyl-CoA + tetrahydrodipicolinate => CoA + L-2-Acetamido-6-oxopimelate  (cytosol)
   Genes: ADFNDI_06125

8. Acetyl-L,L-diaminopimelate aminotransferase (rxn03086_c0), EC 2.6.1.-
   L-Glutamate + L-2-Acetamido-6-oxopimelate => N-acetyl-LL-2,6-diaminopimelate + 2-Oxoglutarate  (cytosol)

9. N-Succinyl-L-2,6-diaminoheptanedioate:2-oxoglutarate amino-transferase (rxn03087_c0), EC 2.6.1.17
   2-Oxoglutarate + N-Succinyl-L-2,6-diaminopimelate <=> L-Glutamate + N-Succinyl-L-2-amino-6-oxopimelate  (cytosol)
   Genes: ADFNDI_03185

10. LL-2,6-diaminoheptanedioate:2-oxoglutarate aminotransferase (rxn07441_c0), EC 2.6.1.83
   2-Oxoglutarate + LL-2,6-Diaminopimelate => H2O + L-Glutamate + H+ + tetrahydrodipicolinate  (cytosol)
   Genes: ADFNDI_06590 or ADFNDI_12110

11. 2,3,4,5-Tetrahydrodipicolinate:NADP+ oxidoreductase (rxn02929_c0), EC 1.3.1.26
   NADP + tetrahydrodipicolinate <=> NADPH + H+ + Dihydrodipicolinate  (cytosol)
   Genes: ADFNDI_15155

12. 2,3,4,5-tetrahydrodipicolinate:NADP+ 4-oxidoreductase (rxn39452_c0)
   H2O + NADP + tetrahydrodipicolinate <=> NADPH + H+ + (2S,4S)-4-Hydroxy-2,3,4,5-tetrahydrodipicolinate  (cytosol)
   Genes: ADFNDI_15155

13. 2,3,4,5-tetrahydrodipicolinate:NAD+ 4-oxidoreductase (rxn39451_c0), EC 1.17.1.8
   H2O + NAD + tetrahydrodipicolinate <=> NADH + H+ + (2S,4S)-4-Hydroxy-2,3,4,5-tetrahydrodipicolinate  (cytosol)
   Genes: ADFNDI_15155

14. acetyl-CoA:2-oxoglutarate C-acetyltransferase (thioester-hydrolysing, carboxymethyl forming) (rxn00202_c0), EC 2.3.3.14, 4.1.3.21
   H2O + Acetyl-CoA + 2-Oxoglutarate => CoA + H+ + Homocitrate  (cytosol)

15. 2-Hydroxybutane-1,2,4-tricarboxylate hydro-lyase (rxn02466_c0), EC 4.2.1.114
   Homocitrate => cis-Homoaconitate + H2O  (cytosol)

16. Homoisocitrate hydro-lyase (rxn03034_c0), EC 4.2.1.114, 4.2.1.36
   H2O + cis-Homoaconitate => Homoisocitrate  (cytosol)

17. N6-Acetyl-LL-2,6-diaminoheptanedioate amidohydrolase (rxn01972_c0), EC 3.5.1.47
   H2O + N-acetyl-LL-2,6-diaminopimelate => Acetate + LL-2,6-Diaminopimelate  (cytosol)

18. meso-2,6-diaminoheptanedioate carboxy-lyase (L-lysine-forming) (rxn00313_c0), EC 4.1.1.20
   H+ + meso-2,6-Diaminopimelate => CO2 + L-Lysine  (cytosol)
   Genes: ADFNDI_10310

19. L-aspartate-4-semialdehyde hydro-lyase [adding pyruvate and cyclizing; (2S,4S)-4-hydroxy-2,3,4,5-tetrahydrodipicolinate-forming] (rxn40037_c0), EC 4.3.3.7
   Pyruvate + L-Aspartate4-semialdehyde => H2O + H+ + (2S,4S)-4-Hydroxy-2,3,4,5-tetrahydrodipicolinate  (cytosol)
   Genes: ADFNDI_01250 or ADFNDI_01255 or ADFNDI_06870 or ADFNDI_15160

Genes: ADFNDI_06125, ADFNDI_14255, ADFNDI_15050, ADFNDI_14085, ADFNDI_13740, ADFNDI_10310, ADFNDI_03185, ADFNDI_06590, ADFNDI_12110, ADFNDI_15235, ADFNDI_15155, ADFNDI_11845, ADFNDI_01250, ADFNDI_01255, ADFNDI_06870, ADFNDI_15160